Ascorbate and aldarate metabolism in Bacteroides plebeius (metagenomic species pangenome msp_0016)
Subsystem of Gut microbiome atlas model msp_0016, a genome-scale metabolic model of Bacteroides plebeius (metagenomic species pangenome msp_0016). It holds 5 reactions.
The model file names no subsystems; reactions are grouped by the subsystem or pathway that their identifiers have in BiGG, VMH, KEGG or MetaCyc, so a group may be only a fragment of its pathway.

1. L-Gulono-1,4-lactone lactonohydrolase, EC 3.1.1.17, 3.1.1.25
   H2O + L-Gulonolactone → H+ + Gulonate  (cytosol)

2. D-Glucuronolactone:NAD+ oxidoreductase, EC 1.2.1.3
   2 H2O + NAD + Glucurone → NADH + 3 H+ + D-Glucarate  (cytosol)

3. L-Dehydroascorbate lactonohydrolase, EC 3.1.1.17
   H2O + Dehydroascorbate → H+ + 2,3-Dioxo-L-gulonate  (cytosol)

4. rxn07489, EC 3.1.3.-
   H2O + L-Galactose 1-phosphate → Phosphate + H+ + L-Galactose  (cytosol)

5. rxn07490, EC 1.1.1.122
   NAD + L-Galactose ⇌ NADH + H+ + L-Galactono-1,4-lactone  (cytosol)